Tepidimicrobiaceae_MAG_02_testmultiplegenomes (TheMEMOLab/SalmonMicrobialGenomeAtlas_SMGA): Lysine biosynthesis
Organism: an organism or community that the file does not name
8 reactions and 9 genes.
The model file names no subsystems; reactions are grouped by the subsystem or pathway that their identifiers have in BiGG, VMH, KEGG or MetaCyc, so a group may be only a fragment of its pathway.

reaction | equation | compartment | EC | gene rule | PMID
N6 Acetyl LL 2 6 diaminoheptanedioate amidohydrolase | H2O + N6-Acetyl-LL-2,6-diaminoheptanedioate <=> Acetate + LL-2,6-Diaminoheptanedioate | cytosol | 3.5.1.47 | Tepidimicrobiaceae_MAG_02__testmultiplegenomes.RAST.CDS.1108 | -
N Succinyl LL 2 6 diaminoheptanedioate amidohydrolase | H2O + N-Succinyl-LL-2,6-diaminoheptanedioate <=> LL-2,6-Diaminoheptanedioate + Succinate | cytosol | 3.5.1.18 | Tepidimicrobiaceae_MAG_02__testmultiplegenomes.RAST.CDS.2684 | -
LL 2 6 Diaminoheptanedioate 2 epimerase | LL-2,6-Diaminoheptanedioate <=> 26dap_M | cytosol | 5.1.1.7 | Tepidimicrobiaceae_MAG_02__testmultiplegenomes.RAST.CDS.1104 | -
meso 2 6 diaminoheptanedioate carboxy lyase L lysine forming | H+ + 26dap_M => CO2 + L-Lysine | cytosol | 4.1.1.20 | Tepidimicrobiaceae_MAG_02__testmultiplegenomes.RAST.CDS.1110 | -
UDP N acetylmuramoyl L alanyl D glutamate L meso 2 6 diaminoheptanedioate gamma ligase ADP forming | ATP + 26dap_M + UDP-N-acetylmuramoyl-L-alanyl-D-glutamate => H+ + ADP + Phosphate + UDP-N-acetylmuramoyl-L-alanyl-D-gamma-glutamyl-meso-2,6-diaminopimelate | cytosol | 6.3.2.13 | Tepidimicrobiaceae_MAG_02__testmultiplegenomes.RAST.CDS.2044 or Tepidimicrobiaceae_MAG_02__testmultiplegenomes.RAST.CDS.2666 | -
UDP N acetylmuramoyl L alanyl D glutamyl meso 2 6 diaminoheptanedioate D alanyl D alanine ligaseADP forming | ATP + D-Alanyl-D-alanine + UDP-N-acetylmuramoyl-L-alanyl-D-gamma-glutamyl-meso-2,6-diaminopimelate => H+ + ADP + Phosphate + UDP-N-acetylmuramoyl-L-alanyl-D-glutamyl-meso-2,6-diaminopimeloyl-D-alanyl-D-alanine | cytosol | 6.3.2.10, 6.3.2.15 | Tepidimicrobiaceae_MAG_02__testmultiplegenomes.RAST.CDS.1707 or Tepidimicrobiaceae_MAG_02__testmultiplegenomes.RAST.CDS.1320 | -
R04336 | l2a6o => H2O + H+ + 2,3,4,5-Tetrahydrodipicolinate | cytosol | 3.5.99.- | unknown gene | -
L aspartate 4 semialdehyde hydro lyase adding pyruvate and cyclizing 2S 4S 4 hydroxy 2 3 4 5 tetrahydrodipicolinate forming | Pyruvate + L-Aspartate 4-semialdehyde <=> H2O + H+ + 2,3-Dihydrodipicolinate | cytosol | 4.3.3.7 | Tepidimicrobiaceae_MAG_02__testmultiplegenomes.RAST.CDS.1357 | -